Path2Models BMID000000142804: Carbon fixation pathways in prokaryotes
Organism: Enterococcus sp. 7L76
11 reactions and 21 genes.
The model assigns no subsystems; reactions are grouped by the KEGG pathway of their KEGG reaction, so a group may be only a fragment of its pathway. Arrows are two-way because the pipeline did not curate directions.

1. Acetyl-CoA:carbon-dioxide ligase (ADP-forming), EC 6.4.1.2
   H(+) + malonyl-CoA(5-) + ADP + phosphate <=> acetyl-CoA(4-) + ATP + bicarbonate  (intracellular)
   Genes: ENT_19880 or ENT_19890 or ENT_19900 or ENT_19920

2. pyruvate:ferredoxin 2-oxidoreductase (CoA-acetylating), EC 1.2.7.-, 1.2.7.1
   H(+) + CO(2) + reduced ferredoxin + acetyl-CoA(4-) <=> CoA + oxidized ferredoxin + pyruvate  (intracellular)
   Genes: ENT_07970 or ENT_07980 or ENT_07990 or ENT_10650 or ENT_14450 or ENT_17360

3. 2-oxoglutarate:ferredoxin oxidoreductase (decarboxylating), EC 1.2.7.3
   2 H(+) + CO(2) + 2 reduced ferredoxin + succinyl-CoA(5-) <=> CoA + 2 oxidized ferredoxin + 2-oxoglutarate  (intracellular)
   Genes: ENT_07990 or ENT_10650

4. ATP:pyruvate,phosphate phosphotransferase, EC 2.7.9.1
   pyruvate + ATP + phosphate <=> H(+) + diphosphate(3-) + AMP + phosphoenolpyruvate  (intracellular)
   Genes: ENT_30480

5. ATP:pyruvate,water phosphotransferase, EC 2.7.9.2
   H2O + pyruvate + ATP <=> 2 H(+) + AMP + phosphoenolpyruvate + phosphate  (intracellular)
   Genes: ENT_30730

6. acetyl-CoA:oxaloacetate C-acetyltransferase [(pro-S)-carboxymethyl-forming, ADP-phosphorylating], EC 2.3.3.8, 4.1.3.6
   CoA + citrate + ATP <=> acetyl-CoA(4-) + oxaloacetate + ADP + phosphate  (intracellular)
   Genes: ENT_00410 or ENT_00420

7. Succinate:(acceptor) oxidoreductase, EC 1.3.5.1, 1.3.99.1
   H(+) + succinate(2-) + FAD <=> H(+) + FADH2 + fumarate(2-)  (intracellular)
   Genes: ENT_17340

8. 5,10-methylenetetrahydrofolate:NADP+ oxidoreductase, EC 1.5.1.5
   (6R)-5,10-methylenetetrahydrofolate + NADP(+) <=> (6R)-5,10-methenyltetrahydrofolate + NADPH  (intracellular)
   Genes: ENT_21110

9. 5,10-Methenyltetrahydrofolate 5-hydrolase (decyclizing), EC 3.5.4.9, 6.3.4.3
   H2O + (6R)-5,10-methenyltetrahydrofolate <=> H(+) + 10-formyltetrahydrofolate(2-)  (intracellular)
   Genes: ENT_21110

10. Formate:tetrahydrofolate ligase (ADP-forming), EC 3.5.4.9, 6.3.4.3
   ATP + formate + (6S)-5,6,7,8-tetrahydrofolate <=> 10-formyltetrahydrofolate(2-) + ADP + phosphate  (intracellular)
   Genes: ENT_11330 or ENT_11940 or ENT_11950

11. formate:NADP+ oxidoreductase, EC 1.2.1.2, 1.2.1.43
   formate + NADP(+) <=> CO(2) + NADPH  (intracellular)
   Genes: ENT_08440 or ENT_08450

Genes: ENT_30480, ENT_19880, ENT_19890, ENT_19900, ENT_19920, ENT_17340, ENT_21110, ENT_11330, ENT_11940, ENT_11950, ENT_07970, ENT_07980, ENT_07990, ENT_10650, ENT_14450, ENT_17360, ENT_30730, ENT_00410, ENT_00420, ENT_08440, ENT_08450